AGORA2 Salmonella enterica subsp enterica serovar Enteritidis str 561362 1 1: Pentose and glucuronate interconversions
Organism: Salmonella enterica subsp enterica serovar Enteritidis str 561362 1 1
16 reactions and 18 genes.

1. arabinose-5-phosphate isomerase (A5PISO), EC 5.3.1.13
   D-ribulose 5-phosphate(2-) <-> D-Arabinose 5-phosphate  (cytosol)
   Genes: SEEE6211_RS37250

2. altronate hydrolase (ALTRH), EC 4.2.1.7
   D-Altronate -> 2-Dehydro-3-deoxy-D-gluconate + H2O  (cytosol)
   Genes: SEEE6211_RS44660

3. 2-dehydro-3-deoxygluconokinase (DDGLK), EC 2.7.1.178, 2.7.1.45
   2-Dehydro-3-deoxy-D-gluconate + ATP -> 2-Dehydro-3-deoxy-D-gluconate 6-phosphate + ADP + H+  (cytosol)
   Genes: SEEE6211_RS38880

4. L-arabinose isomerase (ARAI), EC 5.3.1.4
   L-arabinose <-> L-Ribulose  (cytosol)
   Genes: SEEE6211_RS26350

5. glucuronate isomerase (D-glucuronate) (GUI1), EC 5.3.1.12
   D-glucuronate <-> D-Fructuronate  (cytosol)
   Genes: SEEE6211_RS36385

6. Mannonate oxidoreductase (MANAO), EC 1.1.1.57
   D-Mannonate + NAD+ <-> D-Fructuronate + H+ + NADH  (cytosol)
   Genes: SEEE6211_RS36120 or SEEE6211_RS40985 or SEEE6211_RS36380

7. glucuronate isomerase (D-galacturonate) (GUI2), EC 5.3.1.12
   D-Galacturonate <-> D-Tagaturonate  (cytosol)
   Genes: SEEE6211_RS36385

8. 3-keto-L-gulonate 6-phosphate decarboxylase (KG6PDC), EC 4.1.1.85
   3-keto-L-gulonate-6-phosphate + H+ -> CO2 + L-Xylulose 5-phosphate  (cytosol)
   Genes: SEEE6211_RS27660

9. L-ribulose-5-phosphate 3-epimerase (RB5PE), EC 5.1.3.22, 5.-.-.-
   L-Ribulose 5-phosphate <-> L-Xylulose 5-phosphate  (cytosol)
   Genes: 984217.3.172_38.peg or 984217.3.3220_38.peg or 984217.3.693_37.peg

10. Lacaldehyde reductase (R-propane-1,2-diol forming), NADPH (LCARRy), EC 1.1.1.21
   H+ + (R)-lactaldehyde + NADPH <-> (R)-propane-1,2-diol + NADP+  (cytosol)
   Genes: SEEE6211_RS29940

11. D-mannonate hydrolyase (MNNH), EC 4.2.1.8
   D-Mannonate -> 2-Dehydro-3-deoxy-D-gluconate + H2O  (cytosol)
   Genes: SEEE6211_RS36375

12. L-ribulose-phosphate 4-epimerase (RBP4E), EC 5.1.3.4
   L-Ribulose 5-phosphate <-> D-xylulose 5-phosphate(2-)  (cytosol)
   Genes: SEEE6211_RS26355

13. Rhamnulokinase (RMK2), EC 2.7.1.5
   ATP + L-xylulose <-> ADP + H+ + L-Xylulose 1-phosphate  (cytosol)
   Genes: SEEE6211_RS25080

14. xylose isomerase (XYLI1), EC 5.3.1.5
   aldehydo-D-xylose <-> D-xylulose  (cytosol)
   Genes: SEEE6211_RS38620

15. 3-Dehydro-L-gulonate:NAD+ 2-oxidoreductase (3DGUR), EC 1.1.1.130
   3-dehydro-L-gulonate + NADP+ <-> (4R,5S)-4,5,6-trihydroxy-2,3-dioxohexanoate + H+ + NADPH  (cytosol)
   Genes: SEEE6211_RS38585

16. 2,3 dioxo-L-gulonate reductase (DOGULNR), EC 1.1.1.-
   (4R,5S)-4,5,6-trihydroxy-2,3-dioxohexanoate + H+ + NADH -> 3-dehydro-L-gulonate + NAD+  (cytosol)
   Genes: SEEE6211_RS38585